AGORA2 Enterococcus faecalis 7430275 3: Transport, extracellular (part 1 of 2)
Organism: Enterococcus faecalis 7430275 3
177 reactions and 188 genes.

reaction | equation | compartment | EC | gene rule | PMID
1,5-Diaminopentane (cadaverine) export | 1,5-Diaminopentane [cytosol] → 1,5-Diaminopentane [extracellular space] | several | - | - | -
2-Oxobutanoate transport via proton symport, reversible | 2-Oxobutanoate [extracellular space] + H+ [extracellular space] ⇌ 2-Oxobutanoate [cytosol] + H+ [cytosol] | several | - | - | -
4-aminobenzoic acid transport via proton symport | 4-Aminobenzoate [extracellular space] + H+ [extracellular space] → 4-Aminobenzoate [cytosol] + H+ [cytosol] | several | - | - | -
5-Fluorouracil transport via Faciliated Diffusion | 5-Fluorouracil [extracellular space] ⇌ 5-Fluorouracil [cytosol] | several | - | - | -
Acetaldehyde Reversible Transport | Acetaldehyde [extracellular space] ⇌ Acetaldehyde [cytosol] | several | - | - | -
N-acetylglucosamine transport via proton symport irreversible | N-acetyl-D-glucosamine [extracellular space] + H+ [extracellular space] → N-acetyl-D-glucosamine [cytosol] + H+ [cytosol] | several | - | - | -
N-Acetyl-D-glucosamine transport via PEP:Pyr PTS | N-acetyl-D-glucosamine [extracellular space] + Phosphoenolpyruvate [cytosol] → N-acetyl-D-glucosamine 6-phosphate(2-) [cytosol] + Pyruvate [cytosol] | several | 2.7.1.69 | QA5_RS12480 and (QA5_RS13330 or QA5_RS13335 or QA5_RS08790) and (QA5_RS13330 or QA5_RS13335 or QA5_RS08790) and unknown gene | -
Transport of Pyruvate Reversible via Proton Symport | H+ [extracellular space] + Pyruvate [extracellular space] ⇌ H+ [cytosol] + Pyruvate [cytosol] | several | - | - | -
R acetoin diffusion | (R)-Acetoin [extracellular space] ⇌ (R)-Acetoin [cytosol] | several | - | - | -
acetate transporter | Acetate [extracellular space] ⇌ Acetate [cytosol] | several | - | - | -
adenine transport in via proton symport | Adenine [extracellular space] + H+ [extracellular space] → Adenine [cytosol] + H+ [cytosol] | several | - | - | -
Adenosine Transport Cnt3 | Adenosine [extracellular space] + H+ [extracellular space] ⇌ Adenosine [cytosol] + H+ [cytosol] | several | - | - | -
Adenosylcobalamin transport via ABC system | Adenosylcobalamin [extracellular space] + ATP [cytosol] + H2O [cytosol] → Adenosylcobalamin [cytosol] + ADP [cytosol] + H+ [cytosol] + phosphate [cytosol] | several | - | 1151205.3.943_56.peg or 1151205.3.944_54.peg | -
L-alanyl-L-aspartate transport via ABC system | L-alanyl-L-aspartate [extracellular space] + ATP [cytosol] + H2O [cytosol] → ADP [cytosol] + L-alanyl-L-aspartate [cytosol] + H+ [cytosol] + phosphate [cytosol] | several | - | (QA5_RS15290 or QA5_RS11585) or (QA5_RS11595 or QA5_RS15300) or (QA5_RS15285 or QA5_RS11590) or (QA5_RS15305 or QA5_RS12015 or QA5_RS15575 or QA5_RS07385 or QA5_RS16905 or QA5_RS10670 or QA5_RS03890 or QA5_RS15385 or QA5_RS11610 or QA5_RS08800) | -
L-alanyl-L-glutamine transport via ABC system | L-alanyl-L-glutamine [extracellular space] + ATP [cytosol] + H2O [cytosol] → ADP [cytosol] + L-alanyl-L-glutamine [cytosol] + H+ [cytosol] + phosphate [cytosol] | several | - | (QA5_RS11585 or QA5_RS15290) or (QA5_RS15300 or QA5_RS11595) or (QA5_RS15285 or QA5_RS11590) or (QA5_RS10670 or QA5_RS15385 or QA5_RS03890 or QA5_RS11610 or QA5_RS08800 or QA5_RS15305 or QA5_RS15575 or QA5_RS07385 or QA5_RS12015 or QA5_RS16905) | -
L-alanyl-L-glutamate transport via ABC system | L-alanyl-L-glutamate [extracellular space] + ATP [cytosol] + H2O [cytosol] → ADP [cytosol] + L-alanyl-L-glutamate [cytosol] + H+ [cytosol] + phosphate [cytosol] | several | - | (QA5_RS15290 or QA5_RS11585) or (QA5_RS11595 or QA5_RS15300) or (QA5_RS15285 or QA5_RS11590) or (QA5_RS16905 or QA5_RS12015 or QA5_RS15575 or QA5_RS07385 or QA5_RS15305 or QA5_RS08800 or QA5_RS11610 or QA5_RS15385 or QA5_RS03890 or QA5_RS10670) | -
L-alanylglycine transport via ABC system | L-alanylglycine [extracellular space] + ATP [cytosol] + H2O [cytosol] → ADP [cytosol] + L-alanylglycine [cytosol] + H+ [cytosol] + phosphate [cytosol] | several | - | (QA5_RS11585 or QA5_RS15290) or (QA5_RS15300 or QA5_RS11595) or (QA5_RS15285 or QA5_RS11590) or (QA5_RS12015 or QA5_RS15575 or QA5_RS07385 or QA5_RS15305 or QA5_RS16905 or QA5_RS10670 or QA5_RS08800 or QA5_RS11610 or QA5_RS03890 or QA5_RS15385) | -
L-alanyl-L-histidine transport via ABC system | L-alanyl-L-histidine [extracellular space] + ATP [cytosol] + H2O [cytosol] → ADP [cytosol] + L-alanyl-L-histidine [cytosol] + H+ [cytosol] + phosphate [cytosol] | several | - | (QA5_RS15290 or QA5_RS11585) or (QA5_RS15300 or QA5_RS11595) or (QA5_RS11590 or QA5_RS15285) or (QA5_RS11610 or QA5_RS15385 or QA5_RS03890 or QA5_RS08800 or QA5_RS10670 or QA5_RS16905 or QA5_RS15305 or QA5_RS12015 or QA5_RS15575 or QA5_RS07385) | -
L-alanyl-L-leucine transport via ABC system | L-alanyl-L-leucine [extracellular space] + ATP [cytosol] + H2O [cytosol] → ADP [cytosol] + L-alanyl-L-leucine [cytosol] + H+ [cytosol] + phosphate [cytosol] | several | - | (QA5_RS11585 or QA5_RS15290) or (QA5_RS11595 or QA5_RS15300) or (QA5_RS15285 or QA5_RS11590) or (QA5_RS08800 or QA5_RS11610 or QA5_RS03890 or QA5_RS15385 or QA5_RS10670 or QA5_RS16905 or QA5_RS15575 or QA5_RS12015 or QA5_RS07385 or QA5_RS15305) | -
Transport of Alanine via Pat4 | L-alanine [extracellular space] ⇌ L-alanine [cytosol] | several | - | 1151205.3.1392.peg | -
L-alanyl-L-threonine transport via ABC system | L-alanyl-L-threonine [extracellular space] + ATP [cytosol] + H2O [cytosol] → ADP [cytosol] + L-alanyl-L-threonine [cytosol] + H+ [cytosol] + phosphate [cytosol] | several | - | (QA5_RS15290 or QA5_RS11585) or (QA5_RS15300 or QA5_RS11595) or (QA5_RS15285 or QA5_RS11590) or (QA5_RS16905 or QA5_RS15575 or QA5_RS07385 or QA5_RS12015 or QA5_RS15305 or QA5_RS08800 or QA5_RS11610 or QA5_RS03890 or QA5_RS15385 or QA5_RS10670) | -
Allatoin transport in via proton symport | Allantoin [extracellular space] + H+ [extracellular space] ⇌ Allantoin [cytosol] + H+ [cytosol] | several | - | QA5_RS14550 or QA5_RS15770 | -
arbutin transport via PEP:Pyr PTS | Arbutin [extracellular space] + Phosphoenolpyruvate [cytosol] → Arbutin 6-phosphate [cytosol] + Pyruvate [cytosol] | several | - | QA5_RS12480 and (QA5_RS08335 or QA5_RS14395 or QA5_RS04470) and (QA5_RS08335 or QA5_RS14395 or QA5_RS04470) and (QA5_RS04470 or QA5_RS14395 or QA5_RS08335) and unknown gene | -
L-arabinose transport via ABC system | L-arabinose [extracellular space] + ATP [cytosol] + H2O [cytosol] → ADP [cytosol] + L-arabinose [cytosol] + H+ [cytosol] + phosphate [cytosol] | several | 3.6.3.17 | (QA5_RS05630 and QA5_RS05640 and QA5_RS05635) or QA5_RS11455 | -
L-arginine transport via ABC system | L-arginine [extracellular space] + ATP [cytosol] + H2O [cytosol] → ADP [cytosol] + L-arginine [cytosol] + H+ [cytosol] + phosphate [cytosol] | several | 3.6.3.21 | 1151205.3.1619_30.peg | -
Y+Lat2 Utilized Transport | L-arginine [extracellular space] + Ornithine [cytosol] ⇌ L-arginine [cytosol] + Ornithine [extracellular space] | several | - | 1151205.3.2599.peg | -
L arginine transport in via proton symport | L-arginine [extracellular space] + H+ [extracellular space] → L-arginine [cytosol] + H+ [cytosol] | several | - | - | -
arsenobetaine transport in via ABC system | Arsenobetaine [extracellular space] + ATP [cytosol] + H2O [cytosol] → ADP [cytosol] + Arsenobetaine [cytosol] + H+ [cytosol] + phosphate [cytosol] | several | - | QA5_RS04275 and QA5_RS04280 and QA5_RS04275 | -
L-asparagine reversible transport via proton symport | L-asparagine [extracellular space] + H+ [extracellular space] ⇌ L-asparagine [cytosol] + H+ [cytosol] | several | - | - | -
L-aspartate reversible transport via proton symport | L-aspartate [extracellular space] + H+ [extracellular space] ⇌ L-aspartate [cytosol] + H+ [cytosol] | several | - | - | -
Transport of (R)-3-hydroxybutanoate [extraorganism-cytosol](passive) | (R)-3-hydroxybutyrate [extracellular space] ⇌ (R)-3-hydroxybutyrate [cytosol] | several | - | QA5_RS05445 | -
Calcium transport via proton antiport, irreversible | calcium(2+) [extracellular space] + H+ [cytosol] → calcium(2+) [cytosol] + H+ [extracellular space] | several | - | - | -
Cob(1)alamin transport via ABC system | ATP [cytosol] + Cob(I)alamin [extracellular space] + H2O [cytosol] → ADP [cytosol] + Cob(I)alamin [cytosol] + H+ [cytosol] + phosphate [cytosol] | several | 3.6.3.33 | QA5_RS08180 and QA5_RS08190 and QA5_RS08185 and unknown gene | -
Cob(II)alamin transport via ABC system | ATP [cytosol] + Cob(II)alamin [extracellular space] + H2O [cytosol] → ADP [cytosol] + Cob(II)alamin [cytosol] + H+ [cytosol] + phosphate [cytosol] | several | - | QA5_RS08190 and QA5_RS08185 and QA5_RS08180 | -
cadmium transport out via ABC system | ATP [cytosol] + Cadmium [cytosol] + H2O [cytosol] → ADP [cytosol] + Cadmium [extracellular space] + H+ [cytosol] + phosphate [cytosol] | several | 3.6.3.3, 3.6.3.46 | QA5_RS04350 or QA5_RS09005 or QA5_RS11760 or QA5_RS12255 | -
cellobiose transport via PEPPyr PTS | cellobiose [extracellular space] + Phosphoenolpyruvate [cytosol] → 6-Phospho-beta-D-glucosyl-(1,4)-D-glucose [cytosol] + Pyruvate [cytosol] | several | - | ((QA5_RS11935 or QA5_RS08700 or QA5_RS14285 or QA5_RS10985 or QA5_RS10955 or QA5_RS10190) and QA5_RS10960) or (QA5_RS07490 or QA5_RS10965 or QA5_RS10990 or QA5_RS10195) | -
L-cysteinylglycine transport via ABC system | ATP [cytosol] + L-cysteinylglycine [extracellular space] + H2O [cytosol] → ADP [cytosol] + L-cysteinylglycine [cytosol] + H+ [cytosol] + phosphate [cytosol] | several | - | (QA5_RS15290 or QA5_RS11585) or (QA5_RS15300 or QA5_RS11595) or (QA5_RS11590 or QA5_RS15285) or (QA5_RS15305 or QA5_RS07385 or QA5_RS15575 or QA5_RS12015 or QA5_RS16905 or QA5_RS10670 or QA5_RS03890 or QA5_RS15385 or QA5_RS11610 or QA5_RS08800) | -
choline transport via ABC system | ATP [cytosol] + Choline [extracellular space] + H2O [cytosol] → ADP [cytosol] + Choline [cytosol] + H+ [cytosol] + phosphate [cytosol] | several | - | QA5_RS11795 and QA5_RS11810 and QA5_RS11800 and QA5_RS11805 | -
Choline ABC transport | ATP [cytosol] + Choline sulfate [extracellular space] + H2O [cytosol] → ADP [cytosol] + Choline sulfate [cytosol] + H+ [cytosol] + phosphate [cytosol] | several | - | QA5_RS11800 and QA5_RS11810 and QA5_RS11805 and QA5_RS11795 | -
citrate transport in via proton symport | Citrate [extracellular space] + H+ [extracellular space] → Citrate [cytosol] + H+ [cytosol] | several | - | - | -
CO2 Transporter via Diffusion | CO2 [extracellular space] ⇌ CO2 [cytosol] | several | - | - | -
cobalt transport in/out via permease (no H+) | Co2+ [cytosol] ⇌ Co2+ [extracellular space] | several | - | QA5_RS11115 | -
L-carnitine transport via ABC system | ATP [cytosol] + L-Carnitine [extracellular space] + H2O [cytosol] → ADP [cytosol] + L-Carnitine [cytosol] + H+ [cytosol] + phosphate [cytosol] | several | - | QA5_RS11810 and QA5_RS11800 and QA5_RS11805 and QA5_RS11795 | -
cytosine transport in via proton symport | cytosine [extracellular space] + H+ [extracellular space] → cytosine [cytosol] + H+ [cytosol] | several | - | QA5_RS14550 | -
Crotono-betaine ABC transport | ATP [cytosol] + crotonobetaine [extracellular space] + H2O [cytosol] → ADP [cytosol] + crotonobetaine [cytosol] + H+ [cytosol] + phosphate [cytosol] | several | - | QA5_RS04275 and QA5_RS04280 and QA5_RS04275 | -
L-cysteine reversible transport via proton symport | L-cysteine [extracellular space] + H+ [extracellular space] ⇌ L-cysteine [cytosol] + H+ [cytosol] | several | - | - | -
Gemcitabine (2,2-difluorodeoxycytidine) Purine nucleoside ABC transporter | ATP [cytosol] + Gemcitabine [extracellular space] + H2O [cytosol] → ADP [cytosol] + Gemcitabine [cytosol] + H+ [cytosol] + phosphate [cytosol] | several | - | 1151205.3.2577_25.peg or 1151205.3.2578_24.peg or 1151205.3.2579_23.peg or 1151205.3.2580_22.peg or 1151205.3.2581_22.peg | -
2,2-Difluorodeoxyuridine export | 2,2-Difluorodeoxyuridine [cytosol] → 2,2-Difluorodeoxyuridine [extracellular space] | several | - | 1151205.3.2577_25.peg or 1151205.3.2578_24.peg or 1151205.3.2579_23.peg or 1151205.3.2580_22.peg or 1151205.3.2581_22.peg | -
L-Dopa/Dopamine antiport | L-dopa [extracellular space] + Dopamine [cytosol] ⇌ L-dopa [cytosol] + Dopamine [extracellular space] | several | - | 1151205.3.1862.peg | -
L-Dopa/Dopamine antiport via Na+ and proton | L-dopa [extracellular space] + Dopamine [cytosol] + H+ [cytosol] + Sodium [extracellular space] ⇌ L-dopa [cytosol] + Dopamine [extracellular space] + H+ [extracellular space] + Sodium [cytosol] | several | - | 1151205.3.1861.peg | -
Deoxyribose transport via ABC system | ATP [cytosol] + 2-deoxy-D-ribose [extracellular space] + H2O [cytosol] → ADP [cytosol] + 2-deoxy-D-ribose [cytosol] + H+ [cytosol] + phosphate [cytosol] | several | - | QA5_RS15955 and unknown genes | -
Ethanolamine transport in via proton symport | Ethanolamine [extracellular space] + H+ [extracellular space] → Ethanolamine [cytosol] + H+ [cytosol] | several | - | QA5_RS08280 | -
ethanol reversible transport via proton symport | Ethanol [extracellular space] + H+ [extracellular space] ⇌ Ethanol [cytosol] + H+ [cytosol] | several | - | - | -
5-fluorocytosine transport via Faciliated Diffusion | 5-Fluorocytosine [extracellular space] ⇌ 5-Fluorocytosine [cytosol] | several | - | - | -
iron (II) transport via ABC system | ATP [cytosol] + Fe2+ [extracellular space] + H2O [cytosol] → ADP [cytosol] + Fe2+ [cytosol] + H+ [cytosol] + phosphate [cytosol] | several | - | QA5_RS13685 | -
iron (III) transport via ABC system | ATP [cytosol] + Fe3+ [extracellular space] + H2O [cytosol] → ADP [cytosol] + Fe3+ [cytosol] + H+ [cytosol] + phosphate [cytosol] | several | 3.6.3.30 | - | -
Ferrichrome transport via ABC module | ATP [cytosol] + Ferrichrome [extracellular space] + H2O [cytosol] → ADP [cytosol] + Ferrichrome [cytosol] + H+ [cytosol] + phosphate [cytosol] | several | - | (QA5_RS15375 and (QA5_RS15370 or QA5_RS15365) and QA5_RS15380) or (QA5_RS16550 and unknown genes | -
Folate Transport by ABCa11 | ATP [cytosol] + Folate [cytosol] + H2O [cytosol] → ADP [cytosol] + Folate [extracellular space] + H+ [cytosol] + phosphate [cytosol] | several | - | 1151205.3.1574_25.peg | -
Folate secretion | Folate [cytosol] → Folate [extracellular space] | several | - | - | -
formate transport in via proton symport | Formate [extracellular space] + H+ [extracellular space] ⇌ Formate [cytosol] + H+ [cytosol] | several | - | QA5_RS15435 or QA5_RS09075 | -
D-fructose transport via PEP:Pyr PTS | D-Fructose [extracellular space] + Phosphoenolpyruvate [cytosol] → D-Fructose 1-phosphate [cytosol] + Pyruvate [cytosol] | several | - | (QA5_RS12450 or QA5_RS08765 or QA5_RS08775) and QA5_RS12480 and (QA5_RS08770 or QA5_RS08775 or QA5_RS08765 or QA5_RS12450) and (QA5_RS08765 or QA5_RS08775 or QA5_RS12450) and unknown gene | -
Transport of D-Fructose via Uniport | D-Fructose [extracellular space] ⇌ D-Fructose [cytosol] | several | - | - | -
Galactitol transport via PEP:Pyr PTS | galactitol [extracellular space] + Phosphoenolpyruvate [cytosol] → Galactitol 1-phosphate [cytosol] + Pyruvate [cytosol] | several | - | unknown genes and QA5_RS12480 and unknown genes | -
D-galactose transport via ABC system | ATP [cytosol] + D-Galactose [extracellular space] + H2O [cytosol] → ADP [cytosol] + D-Galactose [cytosol] + H+ [cytosol] + phosphate [cytosol] | several | 3.6.3.17 | - | -
D-glucosamine transport via PEP:Pyr PTS | D-Glucosamine [extracellular space] + Phosphoenolpyruvate [cytosol] → D-Glucosamine 6-phosphate [cytosol] + Pyruvate [cytosol] | several | - | QA5_RS12480 and unknown gene | -
gbbtn[c] ABC transport | ATP [cytosol] + gamma-butyrobetaine [extracellular space] + H2O [cytosol] → ADP [cytosol] + gamma-butyrobetaine [cytosol] + H+ [cytosol] + phosphate [cytosol] | several | - | QA5_RS04275 and QA5_RS04275 and QA5_RS04280 | -
D-gluconate transport via proton symport, reversible | D-gluconate [extracellular space] + H+ [extracellular space] ⇌ D-gluconate [cytosol] + H+ [cytosol] | several | - | - | -
D-glucose transport via ABC system | ATP [cytosol] + D-glucose [extracellular space] + H2O [cytosol] → ADP [cytosol] + D-glucose [cytosol] + H+ [cytosol] + phosphate [cytosol] | several | 3.6.3.17 | (QA5_RS05630 and QA5_RS05635 and QA5_RS05640) or QA5_RS11455 | -
D-glucose transport via PEP:Pyr PTS | D-glucose [extracellular space] + Phosphoenolpyruvate [cytosol] → D-Glucose 6-phosphate [cytosol] + Pyruvate [cytosol] | several | - | (QA5_RS05055 and unknown genes and QA5_RS05055 and QA5_RS12480 and unknown genes or ((QA5_RS17065 or QA5_RS11345) and (QA5_RS17065 or QA5_RS11345)) | -
L-glutamine transport via ABC system | ATP [cytosol] + L-glutamine [extracellular space] + H2O [cytosol] → ADP [cytosol] + L-glutamine [cytosol] + H+ [cytosol] + phosphate [cytosol] | several | 3.6.3.21 | 1151205.3.896_24.peg | -
L-glutamate transport via proton symport, reversible | L-glutamate [extracellular space] + H+ [extracellular space] ⇌ L-glutamate [cytosol] + H+ [cytosol] | several | - | QA5_RS14100 | -
Glycyl-L-asparagine transport via ABC system | ATP [cytosol] + Glycyl-L-asparagine [extracellular space] + H2O [cytosol] → ADP [cytosol] + Glycyl-L-asparagine [cytosol] + H+ [cytosol] + phosphate [cytosol] | several | - | (QA5_RS11585 or QA5_RS15290) or (QA5_RS11595 or QA5_RS15300) or (QA5_RS15285 or QA5_RS11590) or (QA5_RS08800 or QA5_RS15385 or QA5_RS03890 or QA5_RS11610 or QA5_RS10670 or QA5_RS16905 or QA5_RS15575 or QA5_RS07385 or QA5_RS12015 or QA5_RS15305) | -
Glycyl-L-aspartate transport via ABC system | ATP [cytosol] + Glycyl-L-aspartate [extracellular space] + H2O [cytosol] → ADP [cytosol] + Glycyl-L-aspartate [cytosol] + H+ [cytosol] + phosphate [cytosol] | several | - | (QA5_RS11585 or QA5_RS15290) or (QA5_RS15300 or QA5_RS11595) or (QA5_RS15285 or QA5_RS11590) or (QA5_RS10670 or QA5_RS11610 or QA5_RS03890 or QA5_RS15385 or QA5_RS08800 or QA5_RS15305 or QA5_RS15575 or QA5_RS12015 or QA5_RS07385 or QA5_RS16905) | -
Glycine betaine transport via ABC system | ATP [cytosol] + glycine betaine [extracellular space] + H2O [cytosol] → ADP [cytosol] + glycine betaine [cytosol] + H+ [cytosol] + phosphate [cytosol] | several | - | (QA5_RS04275 and QA5_RS04275 and QA5_RS04280) or QA5_RS12660 or QA5_RS12655 or QA5_RS04280 | -
Gly-Cys ABC transporter | ATP [cytosol] + Gly-Cys [extracellular space] + H2O [cytosol] → ADP [cytosol] + Gly-Cys [cytosol] + H+ [cytosol] + phosphate [cytosol] | several | - | (QA5_RS15290 or QA5_RS11585) or (QA5_RS15300 or QA5_RS11595) or (QA5_RS15285 or QA5_RS11590) or (QA5_RS16905 or QA5_RS15305 or QA5_RS12015 or QA5_RS15575 or QA5_RS07385 or QA5_RS15385 or QA5_RS03890 or QA5_RS11610 or QA5_RS08800 or QA5_RS10670) | -
Glycerol Transport via Channel | Glycerol [cytosol] ⇌ Glycerol [extracellular space] | several | - | QA5_RS07045 | -
Glycyl-L-glutamine transport via ABC system | ATP [cytosol] + Glycyl-L-glutamine [extracellular space] + H2O [cytosol] → ADP [cytosol] + Glycyl-L-glutamine [cytosol] + H+ [cytosol] + phosphate [cytosol] | several | - | (QA5_RS15290 or QA5_RS11585) or (QA5_RS11595 or QA5_RS15300) or (QA5_RS15285 or QA5_RS11590) or (QA5_RS15305 or QA5_RS15575 or QA5_RS07385 or QA5_RS12015 or QA5_RS16905 or QA5_RS10670 or QA5_RS15385 or QA5_RS03890 or QA5_RS11610 or QA5_RS08800) | -
Glycyl-L-glutamate transport via ABC system | ATP [cytosol] + Glycyl-L-glutamate [extracellular space] + H2O [cytosol] → ADP [cytosol] + Glycyl-L-glutamate [cytosol] + H+ [cytosol] + phosphate [cytosol] | several | - | (QA5_RS15290 or QA5_RS11585) or (QA5_RS15300 or QA5_RS11595) or (QA5_RS11590 or QA5_RS15285) or (QA5_RS07385 or QA5_RS15575 or QA5_RS12015 or QA5_RS15305 or QA5_RS16905 or QA5_RS10670 or QA5_RS08800 or QA5_RS11610 or QA5_RS15385 or QA5_RS03890) | -
Transport of Glycylleucine by the Apical Pept1 Amino Acid Transporters | Glycylleucine [extracellular space] + H+ [extracellular space] → Glycylleucine [cytosol] + H+ [cytosol] | several | - | (QA5_RS11585 or QA5_RS15290) or (QA5_RS15300 or QA5_RS11595) or (QA5_RS11590 or QA5_RS15285) or (QA5_RS10670 or QA5_RS08800 or QA5_RS15385 or QA5_RS03890 or QA5_RS11610 or QA5_RS12015 or QA5_RS15575 or QA5_RS07385 or QA5_RS15305 or QA5_RS16905) | -
Glycyl-L-methionine transport via ABC system | ATP [cytosol] + Glycyl-L-methionine [extracellular space] + H2O [cytosol] → ADP [cytosol] + Glycyl-L-methionine [cytosol] + H+ [cytosol] + phosphate [cytosol] | several | - | (QA5_RS11585 or QA5_RS15290) or (QA5_RS11595 or QA5_RS15300) or (QA5_RS15285 or QA5_RS11590) or (QA5_RS10670 or QA5_RS08800 or QA5_RS03890 or QA5_RS15385 or QA5_RS11610 or QA5_RS07385 or QA5_RS15575 or QA5_RS12015 or QA5_RS15305 or QA5_RS16905) | -
Glycyl-L-phenylalanine transport via ABC system | ATP [cytosol] + Glycylphenylalanine [extracellular space] + H2O [cytosol] → ADP [cytosol] + Glycylphenylalanine [cytosol] + H+ [cytosol] + phosphate [cytosol] | several | - | (QA5_RS15290 or QA5_RS11585) or (QA5_RS15300 or QA5_RS11595) or (QA5_RS15285 or QA5_RS11590) or (QA5_RS15575 or QA5_RS07385 or QA5_RS12015 or QA5_RS15305 or QA5_RS16905 or QA5_RS10670 or QA5_RS08800 or QA5_RS11610 or QA5_RS03890 or QA5_RS15385) | -